KBase model GCF_000016645.1, a genome-scale metabolic model of Flavobacterium johnsoniae UW101: subsystems with one or two reactions
The model file names no subsystems; reactions are grouped by the subsystem or pathway that their identifiers have in BiGG, VMH, KEGG or MetaCyc, so a group may be only a fragment of its pathway.

1. (S)-3-Hydroxybutanoyl-CoA:NADP+ oxidoreductase, EC 1.1.1.157
   NADP + (S)-3-Hydroxybutyryl-CoA ⇌ NADPH + H+ + Acetoacetyl-CoA  (cytosol)
   Genes: FJOH_RS17840
2. 4-oxalocrotonate tautomerase, EC 5.3.2.-, 5.3.2.6
   2-Hydroxymuconate → 4-Oxalocrotonate  (cytosol)
   Genes: FJOH_RS20670
Subsystem: Benzoate degradation

1. Sulfate adenyltransferase
   H2O + ATP + GTP + Sulfate ⇌ Phosphate + PPi + GDP + H+ + APS  (cytosol)
   Genes: FJOH_RS07810 and cysD
2. O3-acetyl-L-serine:thiosulfate 2-amino-2-carboxyethyltransferase (reducing, L-cysteine-forming), EC 2.5.1.47, 2.5.1.49
   H2S2O3 + O-Acetyl-L-serine + trdrd → Acetate + H+ + Sulfite + L-Cysteine + trdox  (cytosol)
   Genes: cysK
Subsystem: Cysteine Metabolism

1. Lactose galactohydrolase, EC 3.2.1.108, 3.2.1.23
   H2O + LACT ⇌ D-Glucose + Galactose  (cytosol)
   Genes: FJOH_RS10615 and FJOH_RS10545 and FJOH_RS16155 and FJOH_RS21685 and FJOH_RS21065 and FJOH_RS16190 and FJOH_RS21825 and FJOH_RS21205 and FJOH_RS04075 and galA and FJOH_RS21060 and FJOH_RS21210
2. UDP-N-acetyl-D-glucosamine pyrophosphohydrolase (periplasm), EC 3.6.1.45
   2 H+ + UMP + N-Acetyl-D-glucosamine1-phosphate → H2O + UDP-N-acetylglucosamine  (cytosol)
Subsystem: Alternate Carbon Metabolism

1. D-arabinose-5-phosphate aldose-ketose-isomerase, EC 5.3.1.13
   D-Arabinose5-phosphate ⇌ D-Ribulose5-phosphate  (cytosol)
   Genes: FJOH_RS01505
Subsystem: superpathway of (Kdo)2-lipid A biosynthesis

1. diphosphate phosphohydrolase, EC 3.6.1.1
   H2O + PPi → 2 Phosphate + H+  (cytosol)
   Genes: FJOH_RS07675
Subsystem: (aminomethyl)phosphonate degradation

1. L-Serine hydro-lyase (adding homocysteine), EC 4.2.1.22
   L-Serine + Homocysteine ⇌ H2O + Cystathionine  (cytosol)
   Genes: FJOH_RS10010 and FJOH_RS13270
Subsystem: Methionine Metabolism

1. ATP:acetate phosphotransferase, EC 2.7.2.1, 2.7.2.15
   ATP + Acetate ⇌ ADP + Acetylphosphate  (cytosol)
   Genes: FJOH_RS18245
2. acetyl-CoA:phosphate acetyltransferase, EC 2.3.1.8
   Phosphate + Acetyl-CoA ⇌ CoA + Acetylphosphate  (cytosol)
   Genes: pta
Subsystem: Taurine and hypotaurine metabolism

1. D-O-Phosphoserine phosphohydrolase, EC 3.1.3.3
   H2O + D-O-Phosphoserine → Phosphate + D-Serine  (cytosol)
   Genes: FJOH_RS16270
Subsystem: Amino acids and related molecules

1. Spermidine acetyltransferase, EC 2.3.1.57
   Acetyl-CoA + Spermidine → CoA + H+ + N1-Acetylspermidine  (cytosol)
   Genes: FJOH_RS00095
Subsystem: spermine and spermidine degradation I

1. H2Ot5
   H2O [cytosol] → H2O [extracellular space]
Subsystem: Transport, Vacuolar

1. dihydroorotic acid (menaquinone-8), EC 1.3.3.1
   S-Dihydroorotate + Menaquinone 8 → Orotate + Menaquinol 8  (cytosol)
   Genes: FJOH_RS11520
Subsystem: Purine and Pyrimidine Biosynthesis

1. calcium transport in/out via proton antiporter, EC 2.A.19.-.-
   Ca2+ [cytosol] + H+ [extracellular space] ⇌ Ca2+ [extracellular space] + H+ [cytosol]
   Genes: FJOH_RS19990
Subsystem: Transport, extracellular

1. (5-Glutamyl)-peptide:amino-acid 5-glutamyltransferase, EC 2.3.2.2
   L-Glutamate + L-3-Cyanoalanine ⇌ H2O + gamma-Glutamyl-beta-cyanoalanine  (cytosol)
   Genes: ggt
Subsystem: Cyanoamino acid metabolism

1. NMN permease
   Nicotinamide ribonucleotide [extracellular space] ⇌ Nicotinamide ribonucleotide [cytosol]
   Genes: pnuC
2. Potassium uptake, EC 1.A.1.-.-
   K+ [extracellular space] ⇌ K+ [cytosol]
   Genes: FJOH_RS10670 and FJOH_RS11105 and FJOH_RS16595
Subsystem: Transport, Outer Membrane Porin

1. Sedoheptulose 1,7-bisphosphate D-glyceraldehyde-3-phosphate-lyase, EC 4.1.2.-, 4.1.2.13
   Sedoheptulose 1,7-bisphosphate ⇌ Glycerone-phosphate + D-Erythrose4-phosphate  (cytosol)
   Genes: fbaA or FJOH_RS04975
2. D-Fructose 6-phosphate:D-glyceraldehyde-3-phosphate glycolaldehyde transferase, EC 2.2.1.1
   D-fructose-6-phosphate + Glyceraldehyde3-phosphate ⇌ D-Xylulose5-phosphate + D-Erythrose4-phosphate  (cytosol)
   Genes: FJOH_RS00290 or FJOH_RS00285
Subsystem: Carbon fixation in photosynthetic organisms

1. Acylamide aminohydrolase, EC 3.5.1.4
   H2O + Benzamide → NH3 + Benzoate  (cytosol)
   Genes: FJOH_RS03485 and FJOH_RS17680
2. 4-Nitrophenyl phosphate phosphohydrolase, EC 3.1.3.1, 3.1.3.2, 3.1.3.41
   H2O + 4-Nitrophenyl phosphate → Phosphate + PNP  (cytosol)
   Genes: FJOH_RS16530 and pafA and FJOH_RS17670 and FJOH_RS16845
Subsystem: Aminobenzoate degradation

1. AMP,sulfite:thioredoxin-disulfide oxidoreductase(adenosine-5'-phosphosulfate-forming), EC 1.8.4.10
   APS + trdrd → AMP + H+ + Sulfite + trdox  (cytosol)
   Genes: FJOH_RS15620 and FJOH_RS07800
2. adenosine 3',5'-bisphosphate,sulfite:oxidized-thioredoxin oxidoreductase (3'-phosphoadenosine-5'-phosphosulfate -forming), EC 1.8.4.8
   3-phosphoadenylylsulfate + trdrd → Adenosine 3-5-bisphosphate + H+ + Sulfite + trdox  (cytosol)
   Genes: FJOH_RS15620 and FJOH_RS07800
Subsystem: Sulfur metabolism

1. myo-Inositol:oxygen oxidoreductase, EC 1.13.99.1
   O2 + L-Inositol → H2O + H+ + Glucuronate  (cytosol)
   Genes: FJOH_RS16195
Subsystem: Ascorbate and aldarate metabolism

1. Superoxide:superoxide oxidoreductase, EC 1.15.1.1
   2 H+ + 2 O2- → O2 + H2O2  (cytosol)
   Genes: (FJOH_RS05875 and FJOH_RS13460) or FJOH_RS13805 or FJOH_RS24585
Subsystem: superoxide radicals degradation

1. GTP 7,8-8,9-dihydrolase, EC 3.5.4.16
   H2O + GTP → Formate + H+ + 7,8-Dihydroneopterin 3'-triphosphate  (cytosol)
   Genes: folE
2. 1,4-dihydroxy-2-naphthoate octaprenyltransferase, EC 2.5.1.74
   1-4-Dihydroxy-2-naphthoate + Farnesylfarnesylgeraniol → CO2 + PPi + 2-Demethylmenaquinol 8  (cytosol)
Subsystem: superpathway of chorismate metabolism

1. FAD-dependent malate dehydrogenase, EC 1.1.5.4, 1.1.99.16
   L-Malate + Ubiquinone-8 → Oxaloacetate + Ubiquinol-8  (cytosol)
   Genes: FJOH_RS13120
Subsystem: TCA cycle VII (acetate-producers)

1. NADH dehydrogenase (ubiquinone-8 & 3.5 protons), EC 1.6.5.3
   NADH [cytosol] + 4.5 H+ [cytosol] + Ubiquinone-8 [cytosol] ⇌ NAD [cytosol] + 3.5 H+ [extracellular space] + Ubiquinol-8 [cytosol]
   Genes: FJOH_RS06475 and FJOH_RS06460 and FJOH_RS06465 and FJOH_RS06420 and nuoF and nuoK and FJOH_RS06435 and FJOH_RS06480 and nuoL and FJOH_RS06415 and nuoH and FJOH_RS06450 and FJOH_RS06440 and FJOH_RS06470
Subsystem: Oxidoreduction of electron transfer metabolites

1. Farnesyl diphosphate:Isopentenyl diphosphate farnesyl cistransferase, EC 2.5.1.-
   Isopentenyldiphosphate + Farnesyldiphosphate → PPi + H+ + trans,trans,cis-Geranylgeranyl diphosphate  (cytosol)
   Genes: FJOH_RS08765
Subsystem: rubber biosynthesis

1. heptosyltransferase I (LPS core synthesis), EC 2.4.-.-
   3 H+ + kdo2-lipid a + ADP-L-glycero-D-manno-heptose → ADP + heptosyl-kdo2-lipidA  (cytosol)
2. heptosyltransferase II (LPS core synthesis), EC 2.-.-.-
   ADP-L-glycero-D-manno-heptose + heptosyl-kdo2-lipidA ⇌ ADP + heptosyl-heptosyl-kdo2-lipidA  (cytosol)
   Genes: FJOH_RS13075
Subsystem: Lipid A-core biosynthesis (E. coli K-12)

1. acyl-CoA dehydrogenase (hexadecanoyl-CoA)
   NADH + H+ + (2E)-Hexadecenoyl-CoA → NAD + Palmitoyl-CoA  (cytosol)
   Genes: FJOH_RS10035
Subsystem: Lipids

1. rxn02527, EC 1.1.1.-
   NADH + H+ + Butanal ⇌ NAD + n-Butanol  (cytosol)
   Genes: FJOH_RS03975
2. Acetoacetate:CoA ligase (AMP-forming), EC 6.2.1.16
   ATP + CoA + Acetoacetate → PPi + AMP + H+ + Acetoacetyl-CoA  (cytosol)
   Genes: FJOH_RS16480 and FJOH_RS24420
Subsystem: Butanoate metabolism

1. S-(hydroxymethyl)glutathione:NADP+ oxidoreductase, EC 1.1.1.284
   NADP + S-(Hydroxymethyl)glutathione ⇌ NADPH + H+ + S-Formylglutathione  (cytosol)
   Genes: FJOH_RS13785
Subsystem: formaldehyde oxidation II (glutathione-dependent)

1. glutathione gamma-glutamylaminopeptidase, EC 2.3.2.2, 3.4.19.13
   H2O + GSH ⇌ L-Glutamate + Cys-Gly  (cytosol)
   Genes: ggt
2. L-cysteinylglycine dipeptidase, EC 3.4.11.1, 3.4.11.2, 3.4.11.23
   H2O + Cys-Gly ⇌ Glycine + L-Cysteine  (cytosol)
   Genes: (map and map) or FJOH_RS06995 or FJOH_RS12475
Subsystem: Glutathione metabolism

1. rxn11040, EC 1.1.1.343, 1.1.1.44
   NAD + 6-Phospho-D-gluconate ⇌ NADH + CO2 + D-Ribulose5-phosphate  (cytosol)
   Genes: gndA
Subsystem: heterolactic fermentation

1. F(1)-ATPase, EC 3.6.3.14, 7.1.2.2
   ADP [cytosol] + Phosphate [cytosol] + 4 H+ [extracellular space] ⇌ H2O [cytosol] + ATP [cytosol] + 3 H+ [cytosol]
   Genes: atpH and atpG and FJOH_RS05495 and atpD and FJOH_RS04275 and atpA
Subsystem: ATP biosynthesis

1. S-adenosyl-L-methionine:uroporphyrinogen-III C-methyltransferase, EC 2.1.1.107
   S-Adenosyl-L-methionine + UroporphyrinogenIII ⇌ S-Adenosyl-homocysteine + H+ + Precorrin 1  (cytosol)
   Genes: cobA and cobA
2. S-adenosyl-L-methionine:precorrin-1 C-methyltransferase, EC 2.1.1.107
   S-Adenosyl-L-methionine + Precorrin 1 ⇌ S-Adenosyl-homocysteine + Precorrin 2  (cytosol)
   Genes: cobA and cobA
Subsystem: adenosylcobalamin biosynthesis II (aerobic)

1. alanine racemase, EC 5.1.1.1
   L-Alanine ⇌ D-Alanine  (cytosol)
   Genes: FJOH_RS06845
2. D-AlanineD-Alanine ligase (ADP-forming), EC 6.3.2.4
   ATP + 2 D-Alanine → ADP + Phosphate + H+ + Ala-Ala  (cytosol)
Subsystem: D-Alanine metabolism

1. L-tyrosine carboxy-lyase (tyramine-forming), EC 4.1.1.25, 4.1.1.28
   H+ + L-Tyrosine → CO2 + Tyramine  (cytosol)
   Genes: FJOH_RS07865
Subsystem: Tyrosine metabolism

1. D-lactate dehydrogenase, EC 1.1.-.-, 1.1.2.4, 1.1.5.-
   D-Lactate + Ubiquinone-8 → Pyruvate + Ubiquinol-8  (cytosol)
   Genes: FJOH_RS09960
Subsystem: superpathway of methylglyoxal degradation

1. dihydronicotinamide adenine dinucleotide-coenzyme Q reductase, EC 1.6.5.2, 1.6.5.3, 1.6.5.9
   NADH + H+ + Ubiquinone-8 → NAD + Ubiquinol-8  (cytosol)
   Genes: FJOH_RS14800
2. fumarate reductase complex (i.e. FRD, involved in anaerobic respiration, repressed in aerobic respiration), EC 1.3.5.1, 1.3.99.1
   Succinate + Ubiquinone-8 ⇌ Fumarate + Ubiquinol-8  (cytosol)
   Genes: (FJOH_RS17230 and FJOH_RS03545) or (FJOH_RS17230 and FJOH_RS03540 and FJOH_RS03545 and FJOH_RS17235)
Subsystem: aerobic respiration I (cytochrome c)

1. trans-2-hexenoyl-CoA  reductase (NAD+), EC 1.3.1.44
   NADH + H+ + (2E)-Hexenoyl-CoA → NAD + Hexanoyl-CoA  (cytosol)
   Genes: FJOH_RS10035
Subsystem: pyruvate fermentation to hexanol (engineered)

1. acyl-coenzyme A ligase, EC 6.2.1.3
   ATP + CoA + ocdca → PPi + AMP + H+ + strcoa  (cytosol)
   Genes: FJOH_RS16480 and FJOH_RS24420
2. acyl-coenzyme A ligase, EC 6.2.1.3
   ATP + CoA + Myristic acid → PPi + AMP + H+ + Myristoyl-CoA  (cytosol)
   Genes: FJOH_RS16480 and FJOH_RS24420
Subsystem: long-chain fatty acid activation

1. 3-Hydroxy-2-methylpropanoate:NAD+ oxidoreductase, EC 1.1.1.31
   NAD + 3-Hydroxyisobutyrate ⇌ NADH + H+ + 3-Oxo-2-methylpropanoate  (cytosol)
   Genes: FJOH_RS24545
2. 3-isopropylmalate dehydrogenase
   NAD + 2-Isopropylmalate → NADH + CO2 + 4MOP  (cytosol)
Subsystem: Valine, leucine, and isoleucine metabolism

1. Succinate:(acceptor) oxidoreductase, EC 1.3.99.1
   Fumarate + FADH2 → FAD + Succinate + H+  (cytosol)
   Genes: FJOH_RS17230 and FJOH_RS03540 and FJOH_RS03545 and FJOH_RS17235
Subsystem: Carbon fixation pathways in prokaryotes

1. Glycerol:NAD+ oxidoreductase, EC 1.1.1.-, 1.1.1.1, 1.1.1.21
   NAD + Glycerol ⇌ NADH + H+ + D-Glyceraldehyde  (cytosol)
   Genes: FJOH_RS17070 and FJOH_RS21535
2. D-Glyceraldehyde:NAD+ oxidoreductase, EC 1.2.1.3
   H2O + NAD + D-Glyceraldehyde → NADH + 2 H+ + Glycerate  (cytosol)
   Genes: FJOH_RS24335 and FJOH_RS15380
Subsystem: Glycerolipid metabolism

1. 2-Oxoglutarate dehydrogenase complex, EC 1.2.1.M9, 1.2.4.2, 1.8.1.4
   NAD + CoA + 2-Oxoglutarate ⇌ NADH + CO2 + Succinyl-CoA  (cytosol)
   Genes: FJOH_RS06530 or lpdA or odhB
Subsystem: superpathway of cytosolic glycolysis (plants), pyruvate dehydrogenase and TCA cycle

1. AMID5, EC 3.5.1.4
   H2O + Acrylamide → NH3 + Acrylate  (cytosol)
   Genes: FJOH_RS03485 and FJOH_RS17680
Subsystem: Styrene degradation

1. adenylate kinase (Inorganic triphosphate)
   AMP + Triphosphate ⇌ ADP + PPi  (cytosol)
   Genes: FJOH_RS02195
Subsystem: Nucleotide Metabolism

1. (S)-dihydroorotate:quinone oxidoreductase, EC 1.3.3.1, 1.3.5.2
   S-Dihydroorotate + Ubiquinone-8 → Orotate + Ubiquinol-8  (cytosol)
   Genes: FJOH_RS11520
Subsystem: superpathway of histidine, purine, and pyrimidine biosynthesis

1. ATP:Sedoheptulose 7-phosphate 1-phosphotransferase, EC 2.7.1.11
   ATP + Sedoheptulose7-phosphate ⇌ ADP + H+ + Sedoheptulose 1,7-bisphosphate  (cytosol)
   Genes: pfkA
Subsystem: sedoheptulose bisphosphate bypass

1. pyruvate carboxy-lyase (acetaldehyde-forming), EC 4.1.1.1
   Pyruvate + H+ ⇌ CO2 + Acetaldehyde  (cytosol)
   Genes: FJOH_RS19870
Subsystem: pyruvate fermentation to ethanol II

1. S-adenosyl-L-methionine:(E)-prop-1-ene-1,2,3-tricarboxylate 2'-O-methyltransferase, EC 2.1.1.144
   S-Adenosyl-L-methionine + trans-Aconitate ⇌ S-Adenosyl-homocysteine + (E)-3-(Methoxycarbonyl)pent-2-enedioate  (cytosol)
   Genes: FJOH_RS20385
Subsystem: Alternate Carbon

1. glycinamide ribonucleotide transformylase, EC 2.1.2.-
   ATP + Formate + GAR → ADP + Phosphate + H+ + N-Formyl-GAR  (cytosol)
   Genes: purT
Subsystem: superpathway of purine nucleotides de novo biosynthesis II

1. D-glucose-6-phosphate:NADP+ 1-oxidoreductase, EC 1.1.1.363, 1.1.1.49
   NADP + D-glucose-6-phosphate ⇌ NADPH + H+ + 6-phospho-D-glucono-1-5-lactone  (cytosol)
   Genes: zwf
Subsystem: pentose phosphate pathway (oxidative branch) I

1. fatty-acid--CoA ligase (octadecenoate)
   ATP + CoA + octadecenoate → PPi + AMP + Octadecenoyl-CoA  (cytosol)
   Genes: FJOH_RS16480 and FJOH_RS24420
Subsystem: Fatty acid activation

1. diaminopimelate dehydrogenase
   NADPH + NH3 + 2 H+ + tetrahydrodipicolinate → NADP + meso-2,6-Diaminopimelate  (cytosol)
Subsystem: Threonine and Lysine Metabolism

1. L-Aspartate-4-semialdehyde hydro-lyase (adding pyruvate and cyclizing), EC 4.2.1.52
   Pyruvate + L-Aspartate4-semialdehyde → 2 H2O + H+ + Dihydrodipicolinate  (cytosol)
Subsystem: L-lysine biosynthesis I

1. 4-Hydroxybenzaldehyde:NADP+ oxidoreductase, EC 1.2.1.7
   H2O + NADP + p-Hydroxybenzaldehyde → NADPH + 2 H+ + 4-Hydroxybenzoate  (cytosol)
Subsystem: Toluene degradation

1. Fatty acid biosynthesis (n-C18:0)
   16 NADPH + 15 H+ + Acetoacetyl-ACP + 7 Malonyl-acyl-carrierprotein- → 8 H2O + 16 NADP + 7 CO2 + 7 ACP + Octadecanoyl-ACP  (cytosol)
Subsystem: Fatty acid synthesis

1. trans-hexaprenyltranstransferase, EC 2.5.1.-, 2.5.1.30
   Isopentenyldiphosphate + all-trans-Hexaprenyl diphosphate → PPi + H+ + all-trans-Heptaprenyl diphosphate  (cytosol)
Subsystem: Teichoic acid biosynthesis